AGORA2 Cutibacterium acnes HL082PA2: NAD metabolism
Organism: Cutibacterium acnes HL082PA2
16 reactions and 24 genes.

- ATP + NAD+ → ADP + H+ + NADP+ in the cytosol. NAD Kinase (EC 2.7.1.23), encoded by WP_002513297.1 or HMPREF9619_RS09570. Rhea 18632; KEGG R00104; MetaNetX MNXR101882.
- dTTP + NAD+ → dTDP + H+ + NADP+ in the cytosol. NAD kinase (dTTP) (EC 2.7.1.23), encoded by WP_002513297.1 or HMPREF9619_RS09570. MetaNetX MNXR94325.
- H2O + NADP+ → NAD+ + phosphate in the cytosol. NADP phosphatase (EC 3.1.3.-, 3.1.3.1, 3.1.3.2), encoded by WP_023269140.1.
- ATP + H+ + NMN → NAD+ + Diphosphate in the cytosol. nicotinamide-nucleotide adenylyltransferase (EC 2.7.7.1, 2.7.7.18), encoded by (HMPREF9619_RS10680 or WP_002514695.1) or HMPREF9619_RS07045. Rhea 21363; KEGG R00137; MetaNetX MNXR95841.
- ADP + H+ + NMN → ATP + N-Ribosylnicotinamide in the cytosol. NMN phosphatase (EC 3.1.3.2), encoded by HMPREF9619_RS05140. MetaNetX MNXR4644.
- phosphate + N-Ribosylnicotinamide ⇌ H+ + Nicotinamide + alpha-D-Ribose 1-phosphate in the cytosol. Purine-Nucleoside Phosphorylase (EC 2.4.2.-, 2.4.2.1), encoded by HMPREF9619_RS00560 or WP_002514723.1. KEGG R02294; MetaNetX MNXR103048.
- H2O + Nicotinamide → Nicotinate + Ammonium in the cytosol. nicotinamidase (EC 3.5.1.19), encoded by HMPREF9619_RS07620 or WP_002513724.1. MetaNetX MNXR83458.
- H+ + Nicotinate + 5-Phospho-alpha-D-ribose 1-diphosphate → Nicotinate D-ribonucleotide + Diphosphate in the cytosol. NAPRTase (EC 2.4.2.11), encoded by WP_002514680.1 or HMPREF9619_RS10605. MetaNetX MNXR101910.
- ATP + H+ + Nicotinate D-ribonucleotide → Deamino-NAD+ + Diphosphate in the cytosol. Nicotinate-Nucleotide Adenylyltransferase (EC 2.7.7.1, 2.7.7.18), encoded by 765121.3.827_4.peg. Rhea 22863; KEGG R03005; MetaNetX MNXR101978.
- ATP + Deamino-NAD+ + Ammonium → AMP + H+ + NAD+ + Diphosphate in the cytosol. NAD synthase (nh3) (EC 6.3.1.5, 6.3.5.1), encoded by 765121.3.1451.peg. Rhea 21191; KEGG R00189; MetaNetX MNXR101897.
- ATP + Deamino-NAD+ + L-glutamine + H2O → AMP + L-glutamate + H+ + NAD+ + Diphosphate in the cytosol. NAD Synthase (Glutamine-Hydrolysing) (EC 6.3.5.1), encoded by HMPREF9619_RS04395. Rhea 24387; KEGG R00257; MetaNetX MNXR97678.
- 5,6-Dimethylbenzimidazole + Nicotinate D-ribonucleotide → N1-(5-Phospho-alpha-D-ribosyl)-5,6-dimethylbenzimidazole + H+ + Nicotinate in the cytosol. Nicotinate-nucleotide dimethylbenzimidazole phosphoribosyltransferase (EC 2.4.2.21), encoded by HMPREF9619_RS07425 or HMPREF9619_RS01650 or WP_002521202.1. MetaNetX MNXR3837.
- H+ + Nicotinate + alpha-D-Ribose 1-phosphate ⇌ Nicotinate D-ribonucleoside + phosphate in the cytosol. nucleotide phosphatase (EC 2.4.2.1), encoded by HMPREF9619_RS00560 or WP_002514723.1. MetaNetX MNXR3856.
- H2O + Nicotinate D-ribonucleotide → Nicotinate D-ribonucleoside + phosphate in the cytosol. Nicotinate D-Ribonucleotide Phosphohydrolase (EC 3.1.3.-, 3.1.3.5), encoded by HMPREF9619_RS04335 or HMPREF9619_RS04330 or HMPREF9619_RS04340. Rhea 30938; KEGG R03346; MetaNetX MNXR102027.
- NAD+ + NADPH ⇌ NADH + NADP+ in the cytosol. NAD(P) transhydrogenase (B-specific) (EC 1.6.1.1), encoded by HMPREF9619_RS06075 or HMPREF9619_RS06080. MetaNetX MNXR3771.
- 2 H+ [extracellular space] + NADH [cytosol] + NADP+ [cytosol] → 2 H+ [cytosol] + NAD+ [cytosol] + NADPH [cytosol]. NAD(P) transhydrogenase (EC 1.6.1.1), encoded by HMPREF9619_RS06075 and HMPREF9619_RS06080. MetaNetX MNXR5035.

Genes: WP_002513297.1, HMPREF9619_RS09570, WP_023269140.1, 765121.3.1451.peg, HMPREF9619_RS04395, WP_002514680.1, HMPREF9619_RS10605, HMPREF9619_RS10680, WP_002514695.1, HMPREF9619_RS07045, HMPREF9619_RS05140, HMPREF9619_RS07620, WP_002513724.1, 765121.3.827_4.peg, HMPREF9619_RS07425, HMPREF9619_RS01650, WP_002521202.1, HMPREF9619_RS00560, WP_002514723.1, HMPREF9619_RS04335, HMPREF9619_RS04330, HMPREF9619_RS04340, HMPREF9619_RS06075, HMPREF9619_RS06080